One subsystem of AGORA 1.03 Stoquefichus massiliensis AP9, a genome-scale metabolic model of Stoquefichus massiliensis AP9: 10 reactions and 8 genes.

1. 5aizc decarboxylase
   5-amino-1-(5-phospho-D-ribosyl)imidazole-4-carboxylate + H+ => 5-amino-1-(5-phospho-D-ribosyl)imidazole + CO2  (cytosol)
   Genes: (g.208018.CDS.3394 and unknown gene) or g.208018.CDS.3394

2. Adenosine Deaminase, EC 3.5.4.4
   Adenosine + H2O + H+ => Inosine + Ammonium  (cytosol)
   Genes: g.208018.CDS.477

3. Purine-Nucleoside Phosphorylase (Inosine), EC 2.4.2.1, 2.4.2.15
   Inosine + phosphate <=> Hypoxanthine + alpha-D-Ribose 1-phosphate  (cytosol)
   Genes: g.208018.CDS.414 or g.208018.CDS.1760

4. Purine-Nucleoside Phosphorylase (Deoxyinosine), EC 2.4.2.1, 2.4.2.4
   Deoxyinosine + phosphate <=> 2-Deoxy-D-ribose 1-phosphate + Hypoxanthine  (cytosol)
   Genes: g.208018.CDS.1760 or g.208018.CDS.414

5. Purine-Nucleoside Phosphorylase (Deoxyadenosine), EC 2.4.2.1
   2-deoxyadenosine + phosphate <=> 2-Deoxy-D-ribose 1-phosphate + Adenine  (cytosol)
   Genes: g.208018.CDS.1760 or g.208018.CDS.414

6. Purine-Nucleoside Phosphorylase (Deoxyguanosine), EC 2.4.2.1, 2.4.2.4
   Deoxyguanosine + phosphate <=> 2-Deoxy-D-ribose 1-phosphate + Guanine  (cytosol)
   Genes: g.208018.CDS.1760 or g.208018.CDS.414

7. Guanine Deaminase, EC 3.5.4.3
   Guanine + H2O + H+ => Ammonium + Xanthine  (cytosol)
   Genes: g.208018.CDS.477

8. Xanthine phosphoribosyltransferase, reversible
   Diphosphate + Xanthosine 5-phosphate <=> 5-Phospho-alpha-D-ribose 1-diphosphate + Xanthine  (cytosol)
   Genes: g.208018.CDS.1740 or g.208018.CDS.1192

9. Xanthine:NAD+ Oxidoreductase
   H2O + NAD+ + Xanthine => H+ + NADH + Urate  (cytosol)
   Genes: g.208018.CDS.1731 and g.208018.CDS.1708 and unknown gene

10. Purine-Nucleoside Phosphorylase (Guanosine), EC 2.4.2.1, 2.4.2.15
   Guanosine + phosphate <=> Guanine + alpha-D-Ribose 1-phosphate  (cytosol)
   Genes: g.208018.CDS.414 or g.208018.CDS.1760

Genes: g.208018.CDS.3394, g.208018.CDS.477, g.208018.CDS.1760, g.208018.CDS.414, g.208018.CDS.1740, g.208018.CDS.1192, g.208018.CDS.1731, g.208018.CDS.1708

Subsystem: Purine catabolism